Histidine metabolism in Coprobacter fastidiosus (metagenomic species pangenome msp_0139)
Subsystem of Gut microbiome atlas model msp_0139, a genome-scale metabolic model of Coprobacter fastidiosus (metagenomic species pangenome msp_0139). It holds 11 reactions.
The model file names no subsystems; reactions are grouped by the subsystem or pathway that their identifiers have in BiGG, VMH, KEGG or MetaCyc, so a group may be only a fragment of its pathway.

1. 1-(5-Phospho-D-ribosyl)-ATP:pyrophosphate phosphoribosyl-transferase, EC 2.4.2.17
   ATP + PRPP => PPi + Phosphoribosyl-ATP  (cytosol)

2. Phosphoribosyl-ATP pyrophosphohydrolase, EC 3.6.1.31
   H2O + Phosphoribosyl-ATP => PPi + Phosphoribosyl-AMP  (cytosol)

3. 1-(5-phospho-D-ribosyl)-AMP 1,6-hydrolase, EC 3.5.4.19
   H2O + Phosphoribosyl-AMP <=> phosphoribosylformiminoaicar-phosphate  (cytosol)

4. N-(5'-Phospho-D-ribosylformimino)-5-amino-1-, EC 5.3.1.16
   phosphoribosylformiminoaicar-phosphate <=> phosphoribulosylformimino-AICAR-phosphate  (cytosol)

5. Imidazole-glycerol-3-phosphate synthase, EC 2.4.2.-, 4.1.3.-, 4.3.2.10
   L-Glutamine + phosphoribulosylformimino-AICAR-phosphate => L-Glutamate + H+ + D-erythro-imidazol-glycerol-phosphate + AICAR  (cytosol)

6. 5-Amino-2-oxopentanoate:2-oxoglutarate aminotransferase, EC 2.6.1.9
   2-Oxoglutarate + L-histidinol-phosphate <=> L-Glutamate + imidazole acetol-phosphate  (cytosol)

7. D-erythro-1-(Imidazol-4-yl)glycerol 3-phosphate hydro-lyase, EC 4.2.1.19
   D-erythro-imidazol-glycerol-phosphate => H2O + imidazole acetol-phosphate  (cytosol)

8. Nalpha-(beta-alanyl)-L-histidine hydrolase, EC 3.4.13.3, 3.4.13.20
   H2O + Carnosine <=> beta-Alanine + L-Histidine  (cytosol)

9. 4,5-Dihydro-4-oxo-5-imidazolepropanoate hydro-lyase, EC 4.2.1.49
   4-Imidazolone-5-propanoate => H2O + Urocanate  (cytosol)

10. L-Histidinol-phosphate phosphohydrolase, EC 3.1.3.15
   H2O + L-histidinol-phosphate => Phosphate + H+ + L-Histidinol  (cytosol)

11. Imidazole acetaldehyde:NAD+ oxidoreductase, EC 1.2.1.3
   H2O + NAD + Imidazole acetaldehyde => NADH + 2 H+ + 4-Imidazoleacetate  (cytosol)